# Cardiolipin Biosynthesis CL(a-13:0/i-12:0/i-21:0/a-15:0)[rac] (PW584937)

Organism: Bos taurus
Category: Metabolic
Propagated by homology from PW381687

## Reactions among these elements
1. Dihydroxyacetone phosphate + NADH => Glycerol 3-phosphate + NAD; catalyst: Glycerol-3-phosphate dehydrogenase [NAD(+)], cytoplasmic (GPD1)
2. Anteisotridecanoyl-CoA + Glycerol 3-phosphate => Coenzyme A + LysoPA(a-13:0/0:0); catalyst: Glycerol-3-phosphate acyltransferase
3. LysoPA(a-13:0/0:0) + Isododecanoyl-CoA => PA(a-13:0/i-12:0) + Coenzyme A; catalyst: 1-Acyl-sn-glycerol-3-phosphate acyltransferase epsilon
4. Cytidine triphosphate + PA(a-13:0/i-12:0) => Pyrophosphate + CDP-DG(a-13:0/i-12:0); catalyst: Phosphatidate cytidylyltransferase 2
5. CDP-DG(a-13:0/i-12:0) + Glycerol 3-phosphate => PGP(a-13:0/i-12:0) + Cytidine monophosphate; catalyst: CDP-diacylglycerol--glycerol-3-phosphate 3-phosphatidyltransferase, mitochondrial

## Proteins
Glycerol-3-phosphate dehydrogenase [NAD(+)], cytoplasmic (GPD1, Q5EA88); Glycerol-3-phosphate dehydrogenase [NAD(+)], cytoplasmic (GPD1, Q2HJE6); Phosphatidate cytidylyltransferase 2 (CDS2, A0JNC1); CDP-diacylglycerol--glycerol-3-phosphate 3-phosphatidyltransferase, mitochondrial (PGS1, Q2KJ28); Glycerol-3-phosphate acyltransferase; 1-Acyl-sn-glycerol-3-phosphate acyltransferase epsilon; Phosphatidylglycerophosphatase and protein-tyrosine phosphatase 1; Cardiolipin synthase

## Genes in the diagram
GPAM, AGPAT4, PTPMT1, CRLS1

## Metabolites
Anteisotridecanoyl-CoA; CDP-DG(a-13:0/i-12:0); CDP-DG(i-21:0/a-15:0); Coenzyme A; Cytidine monophosphate; Cytidine triphosphate; Dihydroxyacetone phosphate; Glycerol 3-phosphate; Hydrogen Ion; Isododecanoyl-CoA; LysoPA(a-13:0/0:0); NAD; NADH; PA(a-13:0/i-12:0); PG(16:0/16:0); PGP(a-13:0/i-12:0); Phosphate; Pyrophosphate; Water

## Description
Cardiolipin (CL) is an important component of the inner mitochondrial membrane where it constitutes about 20% of the total lipid composition. It is essential for the optimal function of numerous enzymes that are involved in mitochondrial energy metabolism (Wikipedia). Cardiolipin biosynthesis occurs mainly in the mitochondria, but there also exists an alternative synthesis route for CDP-diacylglycerol that takes place in the endoplasmic reticulum. This second route may supplement this pathway. All membrane-localized enzymes are coloured dark green in the image. First, dihydroxyacetone phosphate (or glycerone phosphate) from glycolysis is used by the cytosolic enzyme glycerol-3-phosphate dehydrogenase [NAD(+)] to synthesize sn-glycerol 3-phosphate. Second, the mitochondrial outer membrane enzyme glycerol-3-phosphate acyltransferase esterifies an acyl-group to the sn-1 position of sn-glycerol 3-phosphate to form 1-acyl-sn-glycerol 3-phosphate (lysophosphatidic acid or LPA). Third, the enzyme 1-acyl-sn-glycerol-3-phosphate acyltransferase converts LPA into phosphatidic acid (PA or 1,2-diacyl-sn-glycerol 3-phosphate) by esterifying an acyl-group to the sn-2 position of the glycerol backbone. PA is then transferred to the inner mitochondrial membrane to continue cardiolipin synthesis. Fourth, magnesium-dependent phosphatidate cytidylyltransferase catalyzes the conversion of PA into CDP-diacylglycerol. Fifth, CDP-diacylglycerol--glycerol-3-phosphate 3-phosphatidyltransferase synthesizes phosphatidylglycerophosphate (PGP). Sixth, phosphatidylglycerophosphatase and protein-tyrosine phosphatase dephosphorylates PGP to form phosphatidylglycerol (PG). Last, cardiolipin synthase catalyzes the synthesis of cardiolipin by transferring a phosphatidyl group from a second CDP-diacylglycerol to PG. It requires a divalent metal cation cofactor.